Riboflavin metabolism in Aromatoleum aromaticum (strain EbN1)
Subsystem of Path2Models BMID000000141330, a genome-scale metabolic model of Aromatoleum aromaticum (strain EbN1). It holds 12 reactions and 14 genes.
The model assigns no subsystems; reactions are grouped by the KEGG pathway of their KEGG reaction, so a group may be only a fragment of its pathway. Arrows are two-way because the pipeline did not curate directions.

- H(+) + ATP + flavin mononucleotide ⇌ diphosphate(3-) + FAD in the intracellular. ATP:FMN adenylyltransferase (EC 2.7.7.2), encoded by ebA4449 or MetaCyc_GJTA_2550_MONOMER.
- 3 H2O + GTP ⇌ 2 H(+) + diphosphate(3-) + formate + 2,5-diamino-4-hydroxy-6-(5-phosphonatoribosylamino)pyrimidine(3-) in the intracellular. GTP 7,8-8,9-dihydrolase (diphosphate-forming) (EC 3.5.4.25), encoded by ebA3120 or ebA3567 or MetaCyc_GJTA_2541_MONOMER or MetaCyc_GJTA_1778_MONOMER or MetaCyc_GJTA_2035_MONOMER.
- H(+) + H2O + 2,5-diamino-4-hydroxy-6-(5-phosphonatoribosylamino)pyrimidine(3-) ⇌ NH4(+) + 5-amino-6-(5-phospho-D-ribosylamino)uracil in the intracellular. 2,5-Diamino-6-hydroxy-4-(5-phosphoribosylamino)-pyrimidine 2-aminohydrolase (EC 3.5.4.26), encoded by ebA1045 or MetaCyc_GJTA_563_MONOMER.
- H(+) + 5-amino-6-(5-phospho-D-ribosylamino)uracil + NADPH ⇌ 5-amino-6-(5-phospho-D-ribitylamino)uracil + NADP(+) in the intracellular. 5-amino-6-(5-phosphoribitylamino)uracil:NADP+ 1'-oxidoreductase (EC 1.1.1.193), encoded by ebA1045 or MetaCyc_GJTA_563_MONOMER.
- 5-amino-6-(D-ribitylamino)uracil + phosphate ⇌ 5-amino-6-(5-phospho-D-ribitylamino)uracil + H2O in the intracellular. R07280 (EC 3.1.3.-), no gene assigned.
- H(+) + 1-deoxy-L-glycero-tetrulose 4-phosphate + formate ⇌ D-ribulose 5-phosphate(2-) in the intracellular. D-ribulose 5-phosphate formate-lyase (L-3,4-dihydroxybutan-2-one 4-phosphate-forming) (EC 4.1.99.12), encoded by ebA3567 or MetaCyc_GJTA_2035_MONOMER.
- H(+) + flavin mononucleotide + ADP ⇌ riboflavin + ATP in the intracellular. ATP:riboflavin 5'-phosphotransferase (EC 2.7.1.26), encoded by ebA4449 or MetaCyc_GJTA_2550_MONOMER.
- H(+) + riboflavin + 5-amino-6-(D-ribitylamino)uracil ⇌ H(+) + 2 6,7-dimethyl-8-(1-D-ribityl)lumazine in the intracellular. 6,7-Dimethyl-8-(1-D-ribityl)lumazine:6,7-dimethyl-8-(1-D-ribityl)lumazine 2,3-butanediyltransferase (EC 2.5.1.9), encoded by ebA3569 or MetaCyc_GJTA_2034_MONOMER or MetaCyc_GJTA_2036_MONOMER.
- H(+) + 6,7-dimethyl-8-(1-D-ribityl)lumazine + 2 H2O + phosphate ⇌ H(+) + 1-deoxy-L-glycero-tetrulose 4-phosphate + 5-amino-6-(D-ribitylamino)uracil in the intracellular. 5-amino-6-(D-ribitylamino)uracil butanedionetransferase (EC 2.5.1.78, 2.5.1.9), encoded by ebA3566 or MetaCyc_GJTA_2034_MONOMER.
- H(+) + CDP + flavin mononucleotide ⇌ riboflavin + CTP(3-) in the intracellular. CTP:riboflavin 5'-phosphotransferase (EC 2.7.1.161), encoded by ebA4449.
- 5,6-dimethylbenzimidazole + H2O + D-erythrose 4-phosphate(2-) ⇌ FMNH2 + dioxygen in the intracellular. R09083 (EC 1.14.99.40), encoded by ebA4029.
- 3 H2O + GTP ⇌ 2 H(+) + 2-amino-5-formylamino-6-(1-D-ribosylamino)pyrimidin-4(3H)-one 5'-phosphate + 2 phosphate in the intracellular. GTP 8,9-hydrolase (phosphate-forming) (EC 3.5.4.29), encoded by MetaCyc_GJTA_2541_MONOMER.